One subsystem of 1262998.0 (lanl/friendlyNets), a genome-scale metabolic model of Firmicutes bacterium CAG:102: 3 reactions and 2 genes.
The model file names no subsystems; reactions are grouped by the subsystem or pathway that their identifiers have in BiGG, VMH, KEGG or MetaCyc, so a group may be only a fragment of its pathway.

- 2,5-Diamino-6-(5'-triphosphoryl-3',4'-trihydroxy-2'-oxopentyl)- amino-4-oxopyrimidine → 7,8-Dihydroneopterin 3'-triphosphate + H2O in the cytosol. 2-Amino-4-hydroxy-6-(erythro-1,2,3-trihydroxypropyl) dihydropteridine triphosphate hydrolase (EC 3.5.4.16), encoded by CCX39188.1.
- Dihydropteroate + ATP + L-Glutamate → ADP + Phosphate + H+ + Dihydrofolate in the cytosol. 7,8-dihydropteroate:L-glutamate ligase (ADP-forming) (EC 6.3.2.12, 6.3.2.17), encoded by CCX40705.1 and CCX40705.1.
- ATP + L-Glutamate + Tetrahydrofolate → THF-L-glutamate + ADP + Phosphate + H+ in the cytosol. Tetrahydrofolate:L-glutamate gamma-ligase (ADP-forming) (EC 6.3.2.17), encoded by CCX40705.1.

Genes: CCX39188.1, CCX40705.1

Subsystem: Folate biosynthesis